One subsystem of Path2Models BMID000000141395, a genome-scale metabolic model of Methylobacterium extorquens (strain PA1): 31 reactions and 32 genes.
The model assigns no subsystems; reactions are grouped by the KEGG pathway of their KEGG reaction, so a group may be only a fragment of its pathway. Arrows are two-way because the pipeline did not curate directions.

1. CDP-diacylglycerol:L-serine 3-phosphatidyltransferase, EC 2.7.8.8
   H(+) + CMP + 3-sn-phosphatidyl-L-serine <-> a CDP-diacylglycerol + L-serine  (intracellular)
   Genes: Mext_4739 or MetaCyc_GI32_4803_MONOMER

2. CTP:phosphatidate cytidyltransferase, EC 2.7.7.41
   H(+) + diphosphate(3-) + a CDP-diacylglycerol <-> H(+) + a 1,2-diacylglycerol-3-phosphate + CTP(3-)  (intracellular)
   Genes: Mext_2084 or MetaCyc_GI32_2125_MONOMER

3. acyl-CoA:1-acyl-sn-glycerol-3-phosphate 2-O-acyltransferase, EC 2.3.1.51
   a 1,2-diacylglycerol-3-phosphate + CoA <-> 1-acyl-sn-glycerol 3-phosphate + acyl-CoA  (intracellular)
   Genes: Mext_1756 or Mext_3201

4. acyl-CoA:sn-glycerol-3-phosphate 1-O-acyltransferase, EC 2.3.1.15
   CoA + 1-acyl-sn-glycerol 3-phosphate <-> acyl-CoA + sn-glycerol 3-phosphate(2-)  (intracellular)
   Genes: Mext_2053 or Mext_3314

5. sn-Glycerol-3-phosphate:NAD+ 2-oxidoreductase, EC 1.1.1.261, 1.1.1.8, 1.1.1.94
   H(+) + NADH(2-) + glycerone phosphate <-> sn-glycerol 3-phosphate(2-) + NAD(+)  (intracellular)
   Genes: Mext_0730 or MetaCyc_GI32_4856_MONOMER

6. sn-Glycerol-3-phosphate:NADP+ 2-oxidoreductase, EC 1.1.1.261, 1.1.1.94
   H(+) + NADPH + glycerone phosphate <-> NADP(+) + sn-glycerol 3-phosphate(2-)  (intracellular)
   Genes: Mext_0730 or MetaCyc_GI32_4856_MONOMER or MetaCyc_GI32_741_MONOMER

7. sn-Glycerol-3-phosphate:(acceptor) 2-oxidoreductase, EC 1.1.5.3, 1.1.99.5
   H(+) + sn-glycerol 3-phosphate(2-) + FAD <-> H(+) + FADH2 + glycerone phosphate  (intracellular)
   Genes: Mext_4792

8. CDP-diacylglycerol:sn-glycerol-3-phosphate 3-phosphatidyltransferase, EC 2.7.8.5
   H(+) + CMP + 3-(3-sn-phosphatidyl)-sn-glycerol 1-phosphate <-> a CDP-diacylglycerol + sn-glycerol 3-phosphate(2-)  (intracellular)
   Genes: Mext_2877 or MetaCyc_GI32_2927_MONOMER

9. CDP-diacylglycerol:phosphatidylglycerol 3-phosphatidyltransferase, EC 2.7.8.-, 2.7.8.5
   H(+) + CMP + a cardiolipin <-> a CDP-diacylglycerol + sn-glycerol 3-phosphate(2-)  (intracellular)
   Genes: Mext_4438

10. R07390, EC 2.7.8.-
   alditol + a cardiolipin <-> 2 sn-glycerol 3-phosphate(2-)  (intracellular)
   Genes: Mext_4438

11. Phosphatidylglycerophosphate phosphohydrolase, EC 3.1.3.27
   H2O + 3-(3-sn-phosphatidyl)-sn-glycerol 1-phosphate <-> sn-glycerol 3-phosphate(2-) + phosphate  (intracellular)

12. ATP:1,2-diacylglycerol 3-phosphotransferase, EC 2.7.1.107
   H(+) + a 1,2-diacylglycerol-3-phosphate + ADP <-> ATP + 1,2-diacyl-sn-glycerol  (intracellular)
   Genes: Mext_3213 or MetaCyc_GI32_3265_MONOMER or MetaCyc_GI32_4484_MONOMER

13. 1,2-diacyl-sn-glycerol 3-phosphate phosphohydrolase, EC 3.1.3.4, 3.1.3.81
   1,2-diacyl-sn-glycerol + phosphate <-> a 1,2-diacylglycerol-3-phosphate + H2O  (intracellular)
   Genes: Mext_3213

14. Phosphatidylcholine phosphatidohydrolase, EC 3.1.4.4
   H(+) + a 1,2-diacylglycerol-3-phosphate + choline <-> a 1,2-diacyl-sn-glycero-3-phosphocholine + H2O  (intracellular)
   Genes: Mext_0106

15. S-Adenosyl-L-methionine:phosphatidyl-N-dimethylethanolamine N-methyltransferase, EC 2.1.1.16, 2.1.1.71
   H(+) + a 1,2-diacyl-sn-glycero-3-phosphocholine + S-adenosyl-L-homocysteine <-> S-adenosyl-L-methionine + phosphatidyl-N,N-dimethylethanolamine  (intracellular)
   Genes: Mext_2962 or Mext_4097 or MetaCyc_GI32_3012_MONOMER

16. S-Adenosyl-L-methionine:phosphatidyl-N-methylethanolamine N-methyltransferase, EC 2.1.1.16, 2.1.1.71
   H(+) + S-adenosyl-L-homocysteine + phosphatidyl-N,N-dimethylethanolamine <-> S-adenosyl-L-methionine + phosphatidyl-N-methylethanolamine  (intracellular)
   Genes: Mext_2962 or Mext_4097 or MetaCyc_GI32_3012_MONOMER

17. S-Adenosyl-L-methionine:phosphatidylethanolamine N-methyltransferase, EC 2.1.1.17
   H(+) + S-adenosyl-L-homocysteine + phosphatidyl-N-methylethanolamine <-> S-adenosyl-L-methionine + sn-glycero-3-phosphoethanolamine zwitterion  (intracellular)
   Genes: Mext_2962 or Mext_4097 or MetaCyc_GI32_3012_MONOMER or MetaCyc_GI32_4153_MONOMER

18. Phosphatidylethanolamine phosphatidohydrolase, EC 3.1.4.4
   H2O + sn-glycero-3-phosphoethanolamine zwitterion <-> a 1,2-diacylglycerol-3-phosphate + ethanolamine  (intracellular)
   Genes: Mext_0106

19. CTP:1,2-diacyl-sn-glycerol 3-phosphotransferase, EC 2.7.1.174
   H(+) + a 1,2-diacylglycerol-3-phosphate + CDP <-> 1,2-diacyl-sn-glycerol + CTP(3-)  (intracellular)
   Genes: Mext_3213

20. CDP-choline:1,2-diacyl-sn-glycerol cholinephosphotransferase, EC 2.7.8.2
   H(+) + a 1,2-diacyl-sn-glycero-3-phosphocholine + CMP <-> CDP-choline(1-) + 1,2-diacyl-sn-glycerol  (intracellular)

21. CTP:choline-phosphate cytidylyltransferase, EC 2.7.7.15
   H(+) + choline phosphate + CTP(3-) <-> H(+) + diphosphate(3-) + CDP-choline(1-)  (intracellular)

22. ethanolamine ammonia-lyase (acetaldehyde-forming), EC 4.3.1.7
   NH4(+) + acetaldehyde <-> ethanolamine  (intracellular)
   Genes: Mext_1952 or Mext_1953 or MetaCyc_GI32_1994_MONOMER or MetaCyc_GI32_1995_MONOMER

23. L-1-phosphatidylethanolamine:L-serine phosphatidyltransferase, EC 2.7.8.29
   ethanolamine + 3-sn-phosphatidyl-L-serine <-> sn-glycero-3-phosphoethanolamine zwitterion + L-serine  (intracellular)
   Genes: Mext_4740

24. 1-Acyl-sn-glycero-3-phosphoethanolamine aldehydohydrolase, EC 3.1.1.5
   H2O + 1-acyl-sn-glycero-3-phosphoethanolamine <-> H(+) + sn-glycero-3-phosphoethanolamine zwitterion + fatty acid anion  (intracellular)
   Genes: Mext_4557

25. L-2-Lysophosphatidylethanolamine aldehydohydrolase, EC 3.1.1.5
   H2O + 2-acyl-sn-glycero-3-phosphoethanolamine <-> sn-glycero-3-phosphoethanolamine zwitterion + fatty acid anion  (intracellular)
   Genes: Mext_4557

26. R02744, EC 3.1.1.5
   H2O + 2-acylglycerophosphocholine <-> H(+) + L-alpha-glycerophosphocholine + fatty acid anion  (intracellular)
   Genes: Mext_4557

27. 1-Acyl-sn-glycero-3-phosphocholine acylhydrolase, EC 3.1.1.4, 3.1.1.5
   H2O + 1-acylglycerophosphocholine <-> L-alpha-glycerophosphocholine + fatty acid anion  (intracellular)
   Genes: Mext_4557

28. Phsophatidyl-L-serine carboxy-lyase, EC 4.1.1.65
   H(+) + 3-sn-phosphatidyl-L-serine <-> CO(2) + sn-glycero-3-phosphoethanolamine zwitterion  (intracellular)
   Genes: Mext_4740 or MetaCyc_GI32_4804_MONOMER

29. 2-Acyl-sn-glycero-3-phosphoethanolamine O-acyltransferase, EC 2.3.1.40
   2-acyl-sn-glycero-3-phosphoethanolamine + acyl-[acyl-carrier protein] <-> sn-glycero-3-phosphoethanolamine zwitterion + holo-[acyl-carrier protein]  (intracellular)
   Genes: Mext_1501

30. ATP:ethanolamine O-phosphotransferase, EC 2.7.1.82
   H(+) + phosphoethanolamine + ADP <-> ethanolamine + ATP  (intracellular)
   Genes: MetaCyc_GI32_3801_MONOMER

31. ATP:choline phosphotransferase, EC 2.7.1.32
   H(+) + choline phosphate + ADP <-> ATP + choline  (intracellular)
   Genes: MetaCyc_GI32_3801_MONOMER

Genes: Mext_4739, MetaCyc_GI32_4803_MONOMER, Mext_1756, Mext_3201, Mext_2053, Mext_3314, Mext_3213, MetaCyc_GI32_3265_MONOMER, MetaCyc_GI32_4484_MONOMER, Mext_0106, Mext_0730, MetaCyc_GI32_4856_MONOMER, MetaCyc_GI32_741_MONOMER, Mext_4792, Mext_1952, Mext_1953, MetaCyc_GI32_1994_MONOMER, MetaCyc_GI32_1995_MONOMER, Mext_4557, Mext_2084, MetaCyc_GI32_2125_MONOMER, Mext_4740, MetaCyc_GI32_4804_MONOMER, Mext_2962, Mext_4097, MetaCyc_GI32_3012_MONOMER, Mext_1501, MetaCyc_GI32_4153_MONOMER, Mext_2877, MetaCyc_GI32_2927_MONOMER, Mext_4438, MetaCyc_GI32_3801_MONOMER

Subsystem: Glycerophospholipid metabolism